Drug metabolism in Escherichia coli P0298942 15
Subsystem of AGORA2 Escherichia coli P0298942 15, a genome-scale metabolic model of Escherichia coli P0298942 15, version 2.01. It holds 184 reactions and 3 genes.

- 1-hydroxy S-ibuprofen-glucuronide + H2O → 1-hydroxy S-ibuprofen + D-glucuronate + H+ in the cytosol. 1-hydroxy S-ibuprofen beta-glucuronidase, encoded by 1116151.3.2123_56.peg.
- 1-OH-midazolam-glucuronide + H2O → 1-OH-midazolam + D-glucuronate in the cytosol. 1-OH-midazolam-glucuronide beta-glucuronidase, encoded by 1116151.3.2123_56.peg.
- 2-hydroxy-atorvastatin-acyl-glucuronide + H2O → 2-hydroxy-atorvastatin-acid / ortho-hydroxy-atorvastatin acid + D-glucuronate + H+ in the cytosol. 2-hydroxy-atorvastatin-acyl-glucuronide beta-glucuronidase, encoded by 1116151.3.2123_56.peg.
- 2-hydroxy-atorvastatin-lactone-glucuronide + H2O → 2-hydroxy-atorvastatin-lactone / ortho-hydroxy-atorvastatin lactone + D-glucuronate in the cytosol. 2-hydroxy-atorvastatin-lactone-glucuronide beta-glucuronidase, encoded by 1116151.3.2123_56.peg.
- 2-hydroxy S-ibuprofen-glucuronide + H2O → 2-hydroxy-S-ibuprofen + D-glucuronate + H+ in the cytosol. 2-hydroxy-S-ibuprofen beta-glucuronidase, encoded by 1116151.3.2123_56.peg.
- 2-Hydroxy Carbamazepine Glucuronide + H2O → 2-Hydroxycarbamazepine + D-glucuronate in the cytosol. 2-Hydroxy Carbamazepine Glucuronide beta-glucuronidase, encoded by 1116151.3.2123_56.peg.
- 2-Hydroxymetronidazole Glucuronide + H2O → 2-Hydroxymetronidazole + D-glucuronate in the cytosol. 2-Hydroxymetronidazole Glucuronide beta-glucuronidase, encoded by 1116151.3.2123_56.peg.
- 3-hydroxy S-ibuprofen-glucuronide + H2O → 3-hydroxy S-ibuprofen + D-glucuronate + H+ in the cytosol. 3-hydroxy S-ibuprofen beta-glucuronidase, encoded by 1116151.3.2123_56.peg.
- 3-Hydroxy Carbamazepine Glucuronide + H2O → 3-Hydroxycarbamazepine + D-glucuronate in the cytosol. 3-Hydroxy Carbamazepine Glucuronide beta-glucuronidase, encoded by 1116151.3.2123_56.peg.
- 3-Hydroxydesloratadine Glucuronide + H2O → 3-Hydroxydesloratadine + D-glucuronate in the cytosol. 3-Hydroxydesloratadine Glucuronide beta-glucuronidase, encoded by 1116151.3.2123_56.peg.
- 3-Hydroxy N-Desethylamiodarone Glucuronide (3-Hydroxy_MDEA_Glc) (M15) + H2O → 3-Hydroxy N-Desethylamiodarone (3-Hydroxy_MDEA) (M8) + D-glucuronate in the cytosol. 3-Hydroxy N-Desethylamiodarone Glucuronide (3-Hydroxy_MDEA_Glc) (M15) beta-glucuronidase, encoded by 1116151.3.2123_56.peg.
- 3-Hydroxymorphinan O-Glucuronide + H2O → 3-Hydroxymorphinan + D-glucuronate in the cytosol. 3-Hydroxymorphinan O-Glucuronide beta-glucuronidase, encoded by 1116151.3.2123_56.peg.
- 4-Dehydroxytempol 1-O-Glucuronide + H2O → 4-Dehydroxytempol + D-glucuronate + H+ in the cytosol. 4-Dehydroxytempol 1-O-Glucuronide beta-glucuronidase, encoded by 1116151.3.2123_56.peg.
- 4-OH-midazolam-glucuronide + H2O → 4-OH-midazolam + D-glucuronate in the cytosol. 4-OH-midazolam-glucuronide beta-glucuronidase, encoded by 1116151.3.2123_56.peg.
- 4-Hydroxydiclofenac Glucuronide + H2O → 4-Hydroxydiclofenac + D-glucuronate + H+ in the cytosol. 4-Hydroxydiclofenac Glucuronide beta-glucuronidase, encoded by 1116151.3.2123_56.peg.
- 4-Hydroxybenzyl Ketoprofen Glucuronide + H2O → 4-Hydroxybenzyl Ketoprofen + D-glucuronate + H+ in the cytosol. 4-Hydroxybenzyl Ketoprofen Glucuronide beta-glucuronidase, encoded by 1116151.3.2123_56.peg.
- 4-Hydroxy Levamisole Glucuronide + H2O → 4-Hydroxy Levamisole (M1) + D-glucuronate in the cytosol. 4-Hydroxy Levamisole Glucuronide beta-glucuronidase, encoded by 1116151.3.2123_56.peg.
- 4-Hydroxymethamphetamine Glucuronide + H2O → 4-Hydroxymethamphetamine + D-glucuronate + H+ in the cytosol. 4-Hydroxymethamphetamine Glucuronide beta-glucuronidase, encoded by 1116151.3.2123_56.peg.
- 4-Hydroxypropranolol Glucuronide + H2O → 4-Hydroxypropanolol + D-glucuronate in the cytosol. 4-Hydroxypropranolol Glucuronide beta-glucuronidase, encoded by 1116151.3.2123_56.peg.
- 4-Hydroxy Triazolam Glucuronide + H2O → 4-Hydroxytriazolam + D-glucuronate in the cytosol. 4-Hydroxy Triazolam Glucuronide beta-glucuronidase, encoded by 1116151.3.2123_56.peg.
- 4-Hydroxyvoriconazole Glucuronide + H2O → 4-Hydroxyvoriconazole + D-glucuronate + H+ in the cytosol. 4-Hydroxyvoriconazole Glucuronide beta-glucuronidase, encoded by 1116151.3.2123_56.peg.
- 5-hydroxy-fluvastatin-glucuronide + H2O → 5-hydroxy-fluvastatin + D-glucuronate in the cytosol. 5-hydroxy-fluvastatin-glucuronide beta-glucuronidase, encoded by 1116151.3.2123_56.peg.
- 5-Hydroxy-Sulfapyridine-O-Glucuronide + H2O → 5-Hydroxy-Sulfapyridine + D-glucuronate + H+ in the cytosol. 5-Hydroxy-Sulfapyridine-O-Glucuronide beta-glucuronidase, encoded by 1116151.3.2123_56.peg.
- 6-beta-OH-gliclazide-glucuronide + H2O → 6-beta-OH-gliclazide + D-glucuronate in the cytosol. 6-beta-OH-gliclazide-glucuronide beta-glucuronidase, encoded by 1116151.3.2123_56.peg.
- 6-hydroxy-fluvastatin-glucuronide + H2O → 6-hydroxy-fluvastatin + D-glucuronate in the cytosol. 6-hydroxy-fluvastatin-glucuronide beta-glucuronidase, encoded by 1116151.3.2123_56.peg.
- 7-beta-OH-gliclazide-glucuronide + H2O → 7-beta-OH-gliclazide + D-glucuronate in the cytosol. 7-beta-OH-gliclazide beta-glucuronidase, encoded by 1116151.3.2123_56.peg.
- 7-hydroxy-Efavirenz Glucuronide + H2O → 7-hydroxy-Efavirenz + D-glucuronate + H+ in the cytosol. 7-hydroxy-Efavirenz Glucuronide beta-glucuronidase, encoded by 1116151.3.2123_56.peg.
- 8,14-Dihydroxyefavirenz Glucuronide + H2O → 8,14-Dihydroxyefavirenz + D-glucuronate + H+ in the cytosol. 8 14-Dihydroxyefavirenz Glucuronide beta-glucuronidase, encoded by 1116151.3.2123_56.peg.
- 8-hydroxy-Efavirenz Glucuronide + H2O → 8-hydroxy-Efavirenz + D-glucuronate + H+ in the cytosol. 8-hydroxy-Efavirenz Glucuronide beta-glucuronidase, encoded by 1116151.3.2123_56.peg.
- 5-Aminosalicylic Acid (Mesalamine) + Acetyl-CoA → N-Acetyl-5-Aminosalicylic Acid + CoA in the cytosol. 5-aminosalicylic acid acetylation, encoded by 1116151.3.1945_48.peg.
- Acetaminophen glucuronide + H2O → acetaminophen/ paracetamol + D-glucuronate in the cytosol. Acetaminophen glucuronide beta-glucuronidase, encoded by 1116151.3.2123_56.peg.
- Acetaminophen Glucuronide + H2O → acetaminophen/ paracetamol + D-glucuronate in the cytosol. Acetaminophen Glucuronide beta-glucuronidase, encoded by 1116151.3.2123_56.peg.
- Acetyl 4-Aminobenzoylglycine Glucuronide + H2O → Acetyl 4-Aminobenzoylglycine + D-glucuronate in the cytosol. Acetyl 4-Aminobenzoylglycine Glucuronide beta-glucuronidase, encoded by 1116151.3.2123_56.peg.
- O2 [periplasm] + R788 (Fostamatinib) [periplasm] → CO2 [periplasm] + H+ [cytosol] + phosphate [cytosol] + R406 [periplasm]. Glycerone Phosphate Phosphohydrolase (Fostamatinib), periplasmatic, no gene assigned.
- 4-Hydroxyalprazolam Glucuronide + H2O → 4-Hydroxyalprazolam + D-glucuronate in the cytosol. 4-Hydroxyalprazolam Glucuronide beta-glucuronidase, encoded by 1116151.3.2123_56.peg.
- Alpha-Hydroxyalprazolam Glucuronide + H2O → Alpha-Hydroxyalprazolam + D-glucuronate in the cytosol. Alpha-Hydroxyalprazolam Glucuronide beta-glucuronidase, encoded by 1116151.3.2123_56.peg.
- Desmethylalfentanil Glucuronide (AM14 Glucuronide) + H2O → Desmethylalfentanil (AM14) + D-glucuronate + H+ in the cytosol. Desmethylalfentanil Glucuronide (AM14 Glucuronide) beta-glucuronidase, encoded by 1116151.3.2123_56.peg.
- AM1c-glucuronide (cyclosporine) + H2O → AM1c (cyclosporine) + D-glucuronate in the cytosol. AM1c-glucuronide (cyclosporine) beta-glucuronidase, encoded by 1116151.3.2123_56.peg.
- N-(4-Hydroxyphenyl)Propanamide Glucuronide (AM5 Glucuronide) + H2O → N-(4-Hydroxyphenyl)Propanamide (AM5) + D-glucuronate + H+ in the cytosol. N-(4-Hydroxyphenyl)Propanamide Glucuronide (AM5 Glucuronide) beta-glucuronidase, encoded by 1116151.3.2123_56.peg.
- Desmethylnoralfentanil Glucuronide (AM6 Glucuronide) + H2O → Desmethylnoralfentanil (AM6) + D-glucuronate + H+ in the cytosol. Desmethylnoralfentanil Glucuronide (AM6 Glucuronide) beta-glucuronidase, encoded by 1116151.3.2123_56.peg.
- Carboxylamiodarone Glucuronide (M19) + H2O → Carboxylamiodarone (M12) + D-glucuronate + H+ in the cytosol. Carboxylamiodarone Glucuronide (M19) beta-glucuronidase, encoded by 1116151.3.2123_56.peg.
- Amiodarone Glucuronide (M16) + H2O → Amiodarone + D-glucuronate + H+ in the cytosol. Amiodarone Glucuronide (M16) beta-glucuronidase, encoded by 1116151.3.2123_56.peg.
- Amantadine M6 Glucuronide + H2O → Oxidation Product Of M3 M6 + D-glucuronate in the cytosol. Amantadine M6 Glucuronide beta-glucuronidase, encoded by 1116151.3.2123_56.peg.
- 4-Aminobenzoylglycine Glucuronide + H2O → 4-Aminobenzoylglycine + D-glucuronate in the cytosol. 4-Aminobenzoylglycine Glucuronide beta-glucuronidase, encoded by 1116151.3.2123_56.peg.
- atorvastatin-acyl-glucuronide / G2 → atorvastatin-lactone + D-glucuronate in the cytosol. atorvastatin-acyl-glucuronide / G2 beta-glucuronidase, encoded by 1116151.3.2123_56.peg.
- atorvastatin-ether-glucuronide -G1 + 2 H2O → atorvastatin-acid + 2 D-glucuronate in the cytosol. atorvastatin-ether-glucuronide -G1 beta-glucuronidase, encoded by 1116151.3.2123_56.peg.
- atorvastatin-lactone-ether-glucuronide / G3 + H2O → atorvastatin-lactone + D-glucuronate in the cytosol. atorvastatin-lactone-ether-glucuronide / G3 beta-glucuronidase, encoded by 1116151.3.2123_56.peg.
- Bis-(P-Hydroxy-Phenyl)-Pyridyl-2-Methane Glucuronide + H2O → (Bis-(P-Hydroxyphenyl)-Pyridyl-2-Methane + D-glucuronate + H+ in the cytosol. Bis-(P-Hydroxy-Phenyl)-Pyridyl-2-Methane Glucuronide beta-glucuronidase, encoded by 1116151.3.2123_56.peg.
- BILR M10 + H2O → BILR 355 + D-glucuronate + H+ in the cytosol. BILR M10 beta-glucuronidase, encoded by 1116151.3.2123_56.peg.
- BILR M12 + H2O → BILR M7 + D-glucuronate + H+ in the cytosol. BILR M12 beta-glucuronidase, encoded by 1116151.3.2123_56.peg.
- BILR M15 + H2O → BILR M14 + D-glucuronate + H+ in the cytosol. BILR M15 beta-glucuronidase, encoded by 1116151.3.2123_56.peg.
- BILR M16 + H2O → BILR 355 + D-glucuronate + H+ in the cytosol. BILR M16 beta-glucuronidase, encoded by 1116151.3.2123_56.peg.
- Bosentan Glucuronide + H2O → Bosentan + D-glucuronate + H+ in the cytosol. Bosentan Glucuronide beta-glucuronidase, encoded by 1116151.3.2123_56.peg.
- Benzoic Acid Glucuronide + H2O → benzoate + D-glucuronate + H+ in the cytosol. Benzoic Acid Glucuronide beta-glucuronidase, encoded by 1116151.3.2123_56.peg.
- Chloramphenicol [periplasm] + H+ [cytosol] + NADPH [cytosol] ⇌ H2O [cytosol] + NADP+ [cytosol] + Nitrosochloramphenicol [periplasm]. Chloramphenicol Microbiota nitroreduction, periplasmatic, no gene assigned.
- S-carboxy ibuprofen glucuronide + H2O → S-carboxy ibuprofen + D-glucuronate + H+ in the cytosol. S-carboxy ibuprofen beta-glucuronidase, encoded by 1116151.3.2123_56.peg.
- Carbamazepine Glucuronide + H2O → Carbamazepine + D-glucuronate in the cytosol. Carbamazepine Glucuronide beta-glucuronidase, encoded by 1116151.3.2123_56.peg.
- 4 H+ [cytosol] + 0.5 O2 [cytosol] + Ubiquinol-8 [cytosol] → H2O [cytosol] + 4 H+ [periplasm] + Ubiquinone-8 [cytosol]. Cytochrome Cbb3 oxidase (Ubiquinol), periplasmatic, no gene assigned.
- CD6168 Glucuronide + H2O → CD6168 + D-glucuronate + 2 H+ in the cytosol. CD6168 Glucuronide beta-glucuronidase, encoded by 1116151.3.2123_56.peg.
- Chloramphenicol 3-Glucuronide + H2O → Chloramphenicol + D-glucuronate in the cytosol. Chloramphenicol 3-Glucuronide beta-glucuronidase, encoded by 1116151.3.2123_56.peg.
- Carboxycelecoxib Glucuronide + H2O → Carboxycelecoxib + D-glucuronate + H+ in the cytosol. Carboxycelecoxib Glucuronide beta-glucuronidase, encoded by 1116151.3.2123_56.peg.
- Celecoxib Glucuronide + H2O → Celecoxib + D-glucuronate in the cytosol. Celecoxib Glucuronide beta-glucuronidase, encoded by 1116151.3.2123_56.peg.
- Clopidogrel Acyl-Beta-D-Glucuronide + H2O → Clopidogrel Carboxylic Acid + D-glucuronate in the cytosol. Clopidogrel Acyl-Beta-D-Glucuronide beta-glucuronidase, encoded by 1116151.3.2123_56.peg.
- cerivastatin-M1-glucuronide + H2O → cerivastatin-M1 + D-glucuronate in the cytosol. cerivastatin-M1-glucuronide beta-glucuronidase, encoded by 1116151.3.2123_56.peg.
- cerivastatin-M23-glucuronide + H2O → cerivastatin-M23 + D-glucuronate in the cytosol. cerivastatin-M23-glucuronide beta-glucuronidase, encoded by 1116151.3.2123_56.peg.
- Clonazepam [periplasm] + 3 H+ [cytosol] + 3 NADPH [cytosol] ⇌ 7-Aminoclonazepam [periplasm] + 2 H2O [cytosol] + 3 NADP+ [cytosol]. Clonazepam Microbiota nitroreduction, periplasmatic, no gene assigned.
- Deaminated Amiodarone Glucuronide (M14) + H2O → Deaminated Amiodarone (M5) + D-glucuronate in the cytosol. Deaminated Amiodarone Glucuronide (M14) beta-glucuronidase, encoded by 1116151.3.2123_56.peg.
- Diclofenac Acyl Glucuronide + H2O → Diclofenac + D-glucuronate + H+ in the cytosol. Diclofenac Acyl Glucuronide beta-glucuronidase, encoded by 1116151.3.2123_56.peg.
- Di-N-Desethylamiodarone Glucuronide Conjugate (DDEA_Glc) + H2O → Di-N-Desethylamiodarone (DDEA) + D-glucuronate in the cytosol. Di-N-Desethylamiodarone Glucuronide Conjugate (DDEA_Glc) beta-glucuronidase, encoded by 1116151.3.2123_56.peg.
- Desmethylastemozole Glucuronide + H2O → Desmethylastemizole + D-glucuronate in the cytosol. Desmethylastemozole Glucuronide beta-glucuronidase, encoded by 1116151.3.2123_56.peg.
- Digoxin 16-Glucuronide + H2O → Digoxin + D-glucuronate + H+ in the cytosol. Digoxin 16-Glucuronide beta-glucuronidase, encoded by 1116151.3.2123_56.peg.
- Deleobuvir Glucuronide + H2O → Deleobuvir + D-glucuronate + 2 H+ in the cytosol. Deleobuvir Glucuronide beta-glucuronidase, encoded by 1116151.3.2123_56.peg.
- Donepezil Metabolite M11 + H2O → 6-O-Desmethyldonepezil + D-glucuronate in the cytosol. Donepezil Metabolite M11 beta-glucuronidase, encoded by 1116151.3.2123_56.peg.
- Donepezil Metabolite M12 + H2O → 5-O-Desmethyl Donepezil + D-glucuronate in the cytosol. Donepezil Metabolite M12 beta-glucuronidase, encoded by 1116151.3.2123_56.peg.
- Donepezil Metabolite M13 + H2O → Donepezil Metabolite M9 + D-glucuronate in the cytosol. Donepezil Metabolite M13 beta-glucuronidase, encoded by 1116151.3.2123_56.peg.
- Donepezil Metabolite M14 + H2O → Donepezil Metabolite M9 + D-glucuronate in the cytosol. Donepezil Metabolite M14 beta-glucuronidase, encoded by 1116151.3.2123_56.peg.
- Etravarine Dihydroxylated Glucuronide + H2O → Etravarine Dihydroxylated (M4, M5, M6) + D-glucuronate + H+ in the cytosol. Etravarine Dihydroxylated Glucuronide beta-glucuronidase, encoded by 1116151.3.2123_56.peg.
- Dihydroxyvoriconazole Glucuronide + H2O → Dihydroxyvoriconazole + D-glucuronate + H+ in the cytosol. Dihydroxyvoriconazole Glucuronide beta-glucuronidase, encoded by 1116151.3.2123_56.peg.
- Dextrorphan O-Glucuronide + H2O → Dextrorphan + D-glucuronate + H+ in the cytosol. Dextrorphan O-Glucuronide beta-glucuronidase, encoded by 1116151.3.2123_56.peg.
- Efavirenz Glucuronide + H2O → Efavirenz + D-glucuronate + H+ in the cytosol. Efavirenz Glucuronide beta-glucuronidase, encoded by 1116151.3.2123_56.peg.
- Eltrombopag Glucuronide (M2) + H2O → Eltrombopag + D-glucuronate + H+ in the cytosol. Eltrombopag Glucuronide (M2) beta-glucuronidase, encoded by 1116151.3.2123_56.peg.
- Eltrombopag M4 (Glucuronide Conjugate) + H2O → D-glucuronate + H+ + Sb_Y (Intermediate Of M4) in the cytosol. Eltrombopag M4 (Glucuronide Conjugate) beta-glucuronidase, encoded by 1116151.3.2123_56.peg.
- 17beta-estradiol 3-glucosiduronic acid + H2O → Estradiol c + D-glucuronate + H+ in the cytosol. Estradiol-17-glucuronide beta-glucuronidase, encoded by 1116151.3.2123_56.peg.
- 16-Glucuronide-estriol + H2O → Estriol c + D-glucuronate + H+ in the cytosol. Estriol-16-glucuronide beta-glucuronidase, encoded by 1116151.3.2123_56.peg.
- estrone 3-glucosiduronic acid + H2O → Estrone cytosol + D-glucuronate + H+ in the cytosol. Estrone-3-glucuronide beta-glucuronidase, encoded by 1116151.3.2123_56.peg.
- Ezetimibe Glucuronide + H2O → Ezetimibe + D-glucuronate in the cytosol. Ezetimibe Glucuronide beta-glucuronidase, encoded by 1116151.3.2123_56.peg.
- 5-Fluorocytosine + H2O + H+ → 5-Fluorouracil + Ammonium in the cytosol. Cytosine Deaminase (5-Fluorocytosine), encoded by 1116151.3.700.peg.
- 5-Fluorocytosine + H2O + H+ → 5-Fluorouracil + Ammonium in the periplasm. Cytosine Deaminase (5-Fluorocytosine), periplasmatic, no gene assigned.
- fluvstatin-glucuronide + H2O → fluvastatin + D-glucuronate in the cytosol. fluvstatin-glucuronide beta-glucuronidase, encoded by 1116151.3.2123_56.peg.
- des-isopropyl-dihydro-fluvastatin-tetranor-glucuronide + H2O → des-isopropyl-dihydro-fluvastatin-tetranor + D-glucuronate in the cytosol. des-isopropyl-dihydro-fluvastatin-tetranor-glucuronide beta-glucuronidase, encoded by 1116151.3.2123_56.peg.
- Galantamine Glucuronide + H2O → D-glucuronate + Galantamine in the cytosol. Galantamine Glucuronide beta-glucuronidase, encoded by 1116151.3.2123_56.peg.
- Gemfibrozil 1-O-Beta-Glucuronide + H2O → D-glucuronate + Gemfibrozil + H+ in the cytosol. Gemfibrozil 1-O-Beta-Glucuronide beta-glucuronidase, encoded by 1116151.3.2123_56.peg.
- M3 Glucuronide + H2O → D-glucuronate + Gemfibrozil M3 (Benzoic Acid Metabolite) + H+ in the cytosol. M3 Glucuronide beta-glucuronidase, encoded by 1116151.3.2123_56.peg.
- M2 Glucuronide + H2O → D-glucuronate + Gemfibrozil M2 (Benzyl Alcohol Metabolite) + H+ in the cytosol. M2 Glucuronide beta-glucuronidase, encoded by 1116151.3.2123_56.peg.
- M1 Glucuronide + H2O → D-glucuronate + Gemfibrozil M1 (4-Ring Hydroxylated Metabolite) + H+ in the cytosol. M1 Glucuronide beta-glucuronidase, encoded by 1116151.3.2123_56.peg.
- glucuronide-thiomethyl-acetaminophen conjugate + H2O → D-glucuronate + thiomethyl-conjugate-acetaminophen in the cytosol. glucuronide-thiomethyl-acetaminophen conjugate beta-glucuronidase, encoded by 1116151.3.2123_56.peg.
- ATP [cytosol] + H2O [cytosol] + potassium [periplasm] → ADP [cytosol] + H+ [periplasm] + potassium [cytosol] + phosphate [cytosol]. H+/K+ Gastric/Non-Gastric P-ATPase And ABC ATPase, periplasmatic (EC 3.6.3.10, 3.6.3.12), no gene assigned.
- H2O + Hesperetin 3,7-Diglucuronide → D-glucuronate + Hesperetin 7-O-Glucuronide (Aglycone Of Hesperidin) in the cytosol. Hesperetin 3 7-Diglucuronide beta-glucuronidase, encoded by 1116151.3.2123_56.peg.
- H2O + Hesperetin 7-O-Glucuronide (Aglycone Of Hesperidin) → D-glucuronate + Hesperetin in the cytosol. Hesperetin 7-O-Glucuronide (Aglycone Of Hesperidin) beta-glucuronidase, encoded by 1116151.3.2123_56.peg.
- H2O + Hesperetin 3,7-Diglucuronide → D-glucuronate + Hesperetin 3-O-Glucuronide (Aglycone Of Hesperidin) in the cytosol. Hesperetin 3 7-Diglucuronide beta-glucuronidase, encoded by 1116151.3.2123_56.peg.
- H2O + Hesperetin 3-O-Glucuronide (Aglycone Of Hesperidin) → D-glucuronate + Hesperetin in the cytosol. Hesperetin 3-O-Glucuronide (Aglycone Of Hesperidin) beta-glucuronidase, encoded by 1116151.3.2123_56.peg.
- H2O + Hesperetin 3-O-Glucuronide 7-Sulfate → D-glucuronate + H+ + Hesperetin 7-O-Sulfate in the cytosol. Hesperetin 3-O-Glucuronide 7-Sulfate beta-glucuronidase, encoded by 1116151.3.2123_56.peg.
- H2O + Hesperetin 7-O-Glucuronide 3-Sulfate → D-glucuronate + H+ + Hesperetin 3-O-Sulfate in the cytosol. Hesperetin 7-O-Glucuronide 3-Sulfate beta-glucuronidase, encoded by 1116151.3.2123_56.peg.
- H2O + ibuprofen acyl glucuronide → D-glucuronate + H+ + ibuprofen-S in the cytosol. ibuprofen acyl glucuronide beta-glucuronidase, encoded by 1116151.3.2123_56.peg.
- H2O + Indomethacin Glucuronide → D-glucuronate + H+ + Indomethacin in the cytosol. Indomethacin Glucuronide beta-glucuronidase, encoded by 1116151.3.2123_56.peg.
- H2O + Indanyl Glucuronide M1 → D-glucuronate + H+ + Indinavir in the cytosol. Indanyl Glucuronide M1 beta-glucuronidase, encoded by 1116151.3.2123_56.peg.
- Acetyl-CoA + Isoniazid ⇌ N-Acetylisoniazid + CoA in the cytosol. 5-aminosalicylic acid acetylation, encoded by 1116151.3.1945_48.peg.
- H2O + Isosorbide 5-Mononitrate 2-Beta-D-Glucuronide → D-glucuronate + Isosorbide 5-Mononitrate in the cytosol. Isosorbide 5-Mononitrate 2-Beta-D-Glucuronide beta-glucuronidase, encoded by 1116151.3.2123_56.peg.
- H2O + Ketoprofen Glucuronide → D-glucuronate + H+ + Ketoprofen (2-(3-Benzoylphenyl)Propionic Acid) in the cytosol. Ketoprofen Glucuronide beta-glucuronidase, encoded by 1116151.3.2123_56.peg.
- H2O + Losartan-N1-glucuronide → D-glucuronate + H+ + Losartan in the cytosol. Losartan-N1-glucuronide beta-glucuronidase, encoded by 1116151.3.2123_56.peg.
- H2O + Losartan-M4 (glucuronide derivative) → D-glucuronate + H+ + Losartan-E3174/ losartan-M6 in the cytosol. Losartan-M4 (glucuronide derivative) beta-glucuronidase, encoded by 1116151.3.2123_56.peg.
- H2O + Losartan-N2-glucuronide / Losartan-M7 → D-glucuronate + H+ + Losartan in the cytosol. Losartan-N2-glucuronide / Losartan-M7 beta-glucuronidase, encoded by 1116151.3.2123_56.peg.
- H2O + Midazolam-Glucuronide → D-glucuronate + H+ + Midazolam in the cytosol. Midazolam-glucuronide beta-glucuronidase, encoded by 1116151.3.2123_56.peg.
- H2O + Midazolam Glucuronide → D-glucuronate + Midazolam in the cytosol. Midazolam Glucuronide beta-glucuronidase, encoded by 1116151.3.2123_56.peg.
- H2O + Misonidazole Glucuronide → D-glucuronate + Misonidazole in the cytosol. Misonidazole Glucuronide beta-glucuronidase, encoded by 1116151.3.2123_56.peg.
- H2O + Morphine 3-Glucuronide → D-glucuronate + H+ + Morphine in the cytosol. Morphine 3-Glucuronide beta-glucuronidase, encoded by 1116151.3.2123_56.peg.
- H2O + Morphine 6-Glucuronide → D-glucuronate + H+ + Morphine in the cytosol. Morphine 6-Glucuronide beta-glucuronidase, encoded by 1116151.3.2123_56.peg.
- H2O + Metronidazole Beta-D-Glucuronide → D-glucuronate + Metronidazole in the cytosol. Metronidazole Beta-D-Glucuronide beta-glucuronidase, encoded by 1116151.3.2123_56.peg.
- H2O + Nisoldipine (M5) Glucuronide → D-glucuronate + H+ + Nisoldipine (M5) in the cytosol. Nisoldipine (M5) Glucuronide beta-glucuronidase, encoded by 1116151.3.2123_56.peg.
- H2O + H+ + Norverapamil Glucuronide → D-glucuronate + Norverapamil in the cytosol. Norverapamil Glucuronide beta-glucuronidase, encoded by 1116151.3.2123_56.peg.
- Norverapamil [cytosol] → Norverapamil [periplasm]. beta-glucuronidase reaction product export Norverapamil, periplasmatic, no gene assigned.
- 3 H+ [periplasm] + 3 NADPH [cytosol] + Nitrazepam, Benzalin, Neozepam [periplasm] ⇌ 7-Amino Nitrozepam [periplasm] + 2 H2O [periplasm] + 3 NADP+ [cytosol]. Nitrazepam Microbiota nitroreduction, periplasmatic, no gene assigned.
- N-Hydroxylated Phenacetin Glucuronide + H2O → N-Hydroxylated Phenacetin + D-glucuronate in the cytosol. N-Hydroxylated Phenacetin Glucuronide beta-glucuronidase, encoded by 1116151.3.2123_56.peg.
- H2O + O-Desmethylepigalantamine Glucuronide → D-glucuronate + O-Desmethylepigalantamine in the cytosol. O-Desmethylepigalantamine Glucuronide beta-glucuronidase, encoded by 1116151.3.2123_56.peg.
- H2O + O-Desmethylgalantamine Glucuronide → D-glucuronate + O-Desmethylgalantamine in the cytosol. O-Desmethylgalantamine Glucuronide beta-glucuronidase, encoded by 1116151.3.2123_56.peg.
- H2O + Etravarine Monohydroxylated Glucuronide (M7) → D-glucuronate + H+ + Etravarine Monohydroxylated (M1, M2, M3) in the cytosol. Etravarine Monohydroxylated Glucuronide (M7) beta-glucuronidase, encoded by 1116151.3.2123_56.peg.
- H2O + Phenobarbital O-Glucuronide → D-glucuronate + P-Hydroxyphenobarbital in the cytosol. Phenobarbital O-Glucuronide beta-glucuronidase, encoded by 1116151.3.2123_56.peg.
- H2O + 3-(3-Hydroxyphenyl)Propionate Glucuronide → D-glucuronate + p-hydroxyphenylpropionic acid in the cytosol. 3-(3-Hydroxyphenyl)Propionate Glucuronide beta-glucuronidase, encoded by 1116151.3.2123_56.peg.
- H2O + Phenacetin Glucuronide → N-Hydroxylated Phenacetin + D-glucuronate in the cytosol. Phenacetin Glucuronide beta-glucuronidase, encoded by 1116151.3.2123_56.peg.
- H2O + Probenecid Acyl Beta-D-Glucuronide → D-glucuronate + H+ + Probenecid in the cytosol. Probenecid Acyl Beta-D-Glucuronide beta-glucuronidase, encoded by 1116151.3.2123_56.peg.
- H2O + Prontosil Glucuronide → D-glucuronate + Prontosil in the cytosol. Prontosil Glucuronide beta-glucuronidase, encoded by 1116151.3.2123_56.peg.
- H2O + Propranolol Glucuronide → D-glucuronate + Propranolol in the cytosol. Propranolol Glucuronide beta-glucuronidase, encoded by 1116151.3.2123_56.peg.
- H2O + Paroxetine Mii Glucuronide → D-glucuronate + H+ + Paroxetine Mii in the cytosol. Paroxetine Mii Glucuronide beta-glucuronidase, encoded by 1116151.3.2123_56.peg.
- H2O + Paroxetine Mi Glucuronide → D-glucuronate + H+ + Paroxetine Mi in the cytosol. Paroxetine Mi Glucuronide beta-glucuronidase, encoded by 1116151.3.2123_56.peg.
- 2 H2O + pitavastatin-glucuronide → 2 D-glucuronate + 2 H+ + pitavastatin in the cytosol. pitavastatin-glucuronide beta-glucuronidase, encoded by 1116151.3.2123_56.peg.
- H2O + pravastatin glucuronide → D-glucuronate + pravastatin in the cytosol. pravastatin glucuronide beta-glucuronidase, encoded by 1116151.3.2123_56.peg.
- H2O + Lactam N-Glucuronide Of R406 → D-glucuronate + H+ + R406 in the cytosol. Lactam N-Glucuronide Of R406 beta-glucuronidase, encoded by 1116151.3.2123_56.peg.
- H2O + Glucuronide R529 → D-glucuronate + H+ + R529 in the cytosol. Glucuronide R529 beta-glucuronidase, encoded by 1116151.3.2123_56.peg.
- H2O + regorafenib-N-ß-glucuronide → D-glucuronate + H+ + Regorafenib in the cytosol. Regorafenib-glucuronide beta-glucuronidase, encoded by 1116151.3.2123_56.peg.
- H2O + Repaglinide Acyl-Beta-D-Glucuronide → D-glucuronate + H+ + Repaglinide in the cytosol. Repaglinide Acyl-Beta-D-Glucuronide beta-glucuronidase, encoded by 1116151.3.2123_56.peg.
- H2O + SKF 104557 Carbamyl Glucuronide → CO2 + D-glucuronate + H+ + SKF 104557 (N-Despropyl Ropinirole) in the cytosol. SKF 104557 Carbamyl Glucuronide beta-glucuronidase, encoded by 1116151.3.2123_56.peg.
- H2O + SKF 96990 Glucuronide → D-glucuronate + SKF 96990 in the cytosol. SKF 96990 Glucuronide beta-glucuronidase, encoded by 1116151.3.2123_56.peg.
- H2O + SKF 89124 Glucuronide → D-glucuronate + Hydroxy Ropinirole in the cytosol. SKF 89124 Glucuronide beta-glucuronidase, encoded by 1116151.3.2123_56.peg.
- 2 H2O + rosuvastatin-glucuronide → 2 D-glucuronate + 2 H+ + rosuvastatin in the cytosol. rosuvastatin-glucuronide beta-glucuronidase, encoded by 1116151.3.2123_56.peg.
- R-6-Hydroxywarfarin Glucuronate + H2O → R-6-Hydroxywarfarin + D-glucuronate + 2 H+ in the cytosol. R-6-Hydroxywarfarin Glucuronate beta-glucuronidase, encoded by 1116151.3.2123_56.peg.
- R-7-Hydroxy Warfarin Glucuronate + H2O → R-7-Hydroxywarfarin + D-glucuronate + 2 H+ in the cytosol. R-7-Hydroxy Warfarin Glucuronate beta-glucuronidase, encoded by 1116151.3.2123_56.peg.
- R-8-Hydroxywarfarin Glucuronate + H2O → R-8-Hydroxywarfarin + D-glucuronate + 2 H+ in the cytosol. R-8-Hydroxywarfarin Glucuronate beta-glucuronidase, encoded by 1116151.3.2123_56.peg.
- H2O + SCH 488128 → Ezetimibe + D-glucuronate in the cytosol. SCH 488128 beta-glucuronidase, encoded by 1116151.3.2123_56.peg.
- H2O + SCH 57871 Glucuronide → D-glucuronate + SCH 57871 in the cytosol. SCH 57871 Glucuronide beta-glucuronidase, encoded by 1116151.3.2123_56.peg.
- 2-Demethylmenaquinol 8 [cytosol] + selenate [periplasm] → 2-Demethylmenaquinone 8 [cytosol] + H2O [periplasm] + selenite [periplasm]. Selenate reductase (2-demethylmenaquinone), periplasmatic, no gene assigned.
- Menaquinol 8 [cytosol] + selenate [periplasm] → H2O [periplasm] + Menaquinone 8 [cytosol] + selenite [periplasm]. Selenate reductase (Menaquinol), periplasmatic, no gene assigned.
- H2O + Nw 1689 Acyl Glucuronide → D-glucuronate + H+ + Nw 1689 (N-Dealkylated Safinamide) in the cytosol. Nw 1689 Acyl Glucuronide beta-glucuronidase, encoded by 1116151.3.2123_56.peg.
- H2O + Sulfathiazole Glucuronide → D-glucuronate + Sulfathiazole in the cytosol. Sulfathiazole Glucuronide beta-glucuronidase, encoded by 1116151.3.2123_56.peg.
- H2O + simvastatin-acyl-glucuronide → D-glucuronate + H+ + simvastatin dihydroxy acid form in the cytosol. simvastatin-acyl-glucuronide beta-glucuronidase, encoded by 1116151.3.2123_56.peg.
- H2O + 2-Sulfamoylacetylphenol Glucuronide → D-glucuronate + H+ + 2-Sulfamoylacetylphenol in the cytosol. 2-Sulfamoylacetylphenol Glucuronide beta-glucuronidase, encoded by 1116151.3.2123_56.peg.
- H2O + SN38 glucuronide → D-glucuronate + H+ + SN-38 in the cytosol. SN38 glucuronide beta-glucuronidase, encoded by 1116151.3.2123_56.peg.
- H2O + Sulfinpyrazone Glucuronide → D-glucuronate + Sulfinpyrazone in the cytosol. Sulfinpyrazone Glucuronide beta-glucuronidase, encoded by 1116151.3.2123_56.peg.
- H2O + Sulfinpyrazone Sulfone Glucuronide → D-glucuronate + Sulfinpyrazone Sulfone in the cytosol. Sulfinpyrazone Sulfone Glucuronide beta-glucuronidase, encoded by 1116151.3.2123_56.peg.
- H2O + Sitagliptin M3 (Ether Glucuronide Conjugate Of A Hydroxylated Derivative) → D-glucuronate + Sitagliptin in the cytosol. Sitagliptin M3 (Ether Glucuronide Conjugate Of A Hydroxylated Derivative) beta-glucuronidase, encoded by 1116151.3.2123_56.peg.
- H2O + H+ + Sitagliptin M4 (N-Carbomyl Glucuronide Conjugate) → CO2 + D-glucuronate + Sitagliptin in the cytosol. Sitagliptin M4 (N-Carbomyl Glucuronide Conjugate) beta-glucuronidase, encoded by 1116151.3.2123_56.peg.
- S-4-Hydroxywarfarin Glucuronate + H2O → S-4-Hydroxywarfarin + D-glucuronate + 2 H+ in the cytosol. S-4-Hydroxywarfarin Glucuronate beta-glucuronidase, encoded by 1116151.3.2123_56.peg.
- S-6-Hydroxywarfarin Glucuronate + H2O → S-6-Hydroxywarfarin + D-glucuronate + 2 H+ in the cytosol. S-6-Hydroxywarfarin Glucuronate beta-glucuronidase, encoded by 1116151.3.2123_56.peg.
- H2O + N-(2-Methyl-3-Chlorophenyl)-Anthranilic Acid → D-glucuronate + H+ + Tolfenamic Acid in the cytosol. N-(2-Methyl-3-Chlorophenyl)-Anthranilic Acid beta-glucuronidase, encoded by 1116151.3.2123_56.peg.
- H2O + Troglitazone Glucuronide → D-glucuronate + Troglitazone in the cytosol. Troglitazone Glucuronide beta-glucuronidase, encoded by 1116151.3.2123_56.peg.
- 2 H+ [periplasm] + NADH [cytosol] + NADP+ [cytosol] → 2 H+ [cytosol] + NAD+ [cytosol] + NADPH [cytosol]. NAD(P) transhydrogenase, periplasmatic (EC 1.6.1.1), no gene assigned.
- H2O + N-(2-Hydroxymethyl-3-Chlorophenyl)-Anthranilic Acid → D-glucuronate + H+ + Tolfenamic Acid 2 in the cytosol. N-(2-Hydroxymethyl-3-Chlorophenyl)-Anthranilic Acid beta-glucuronidase, encoded by 1116151.3.2123_56.peg.
- H2O + N-(2-Hydroxymethyl-3-Chloro-4-Hydroxyphenyl)-Anthranilic Acid → D-glucuronate + H+ + Tolfenamic Acid 2A in the cytosol. N-(2-Hydroxymethyl-3-Chloro-4-Hydroxyphenyl)-Anthranilic Acid beta-glucuronidase, encoded by 1116151.3.2123_56.peg.
- H2O + N-(2-Formyl-3-Chlorophenyl) Anthranilic Acid → D-glucuronate + H+ + Tolfenamic Acid 3 in the cytosol. N-(2-Formyl-3-Chlorophenyl) Anthranilic Acid beta-glucuronidase, encoded by 1116151.3.2123_56.peg.
- H2O + Tolfenamic Acid M4A → D-glucuronate + H+ + Tolfenamic Acid 1A in the cytosol. Tolfenamic Acid M4A beta-glucuronidase, encoded by 1116151.3.2123_56.peg.
- H2O + N-(2-Methyl-3- Chloro-4-Hydroxyphenyl)-Anthranilic Acid → D-glucuronate + H+ + Tolfenamic Acid 1A in the cytosol. N-(2-Methyl-3- Chloro-4-Hydroxyphenyl)-Anthranilic Acid beta-glucuronidase, encoded by 1116151.3.2123_56.peg.
- H2O + Tolfenamic Acid M5A → D-glucuronate + Tolfenamic Acid 1B in the cytosol. Tolfenamic Acid M5A beta-glucuronidase, encoded by 1116151.3.2123_56.peg.
- H2O + Tolfenamic Acid M5B → D-glucuronate + N-(2-Methyl-3-Chloro-5-Hydroxyphenyl)-Anthranilic Acid in the cytosol. Tolfenamic Acid M5B beta-glucuronidase, encoded by 1116151.3.2123_56.peg.
- H2O + N-(2-Methyl-3-Chloro-5-Hydroxyphenyl)-Anthranilic Acid → D-glucuronate + H+ + Tolfenamic Acid 1B in the cytosol. N-(2-Methyl-3-Chloro-5-Hydroxyphenyl)-Anthranilic Acid beta-glucuronidase, encoded by 1116151.3.2123_56.peg.
- H2O + N-(2-Carboxy-3-Chlorophenyl)-Anthranilic Acid → D-glucuronate + H+ + Tolfenamic Acid 4 in the cytosol. N-(2-Carboxy-3-Chlorophenyl)-Anthranilic Acid beta-glucuronidase, encoded by 1116151.3.2123_56.peg.
- H2O + N-(2-Methyl-3-Chloro-4-Metoxyphenyl)-Anthranilic Acid → D-glucuronate + H+ + Tolfenamic Acid 1X in the cytosol. N-(2-Methyl-3-Chloro-4-Metoxyphenyl)-Anthranilic Acid beta-glucuronidase, encoded by 1116151.3.2123_56.peg.
- H2O + Telmisartan Glucuronide → D-glucuronate + H+ + Telmisartan in the cytosol. Telmisartan Glucuronide beta-glucuronidase, encoded by 1116151.3.2123_56.peg.
- H2O + Tolcapone N-Acetyl Amino Glucuronide → D-glucuronate + Tolcapone N-Acetyl Amino Metabolite in the cytosol. Tolcapone N-Acetyl Amino Glucuronide beta-glucuronidase, encoded by 1116151.3.2123_56.peg.
- H2O + Tolcapone Amine Glucuronide → D-glucuronate + Tolcapone Amine Derivative in the cytosol. Tolcapone Amine Glucuronide beta-glucuronidase, encoded by 1116151.3.2123_56.peg.
- H2O + Tolcapone 3-Beta-D-Glucuronide → D-glucuronate + Tolcapone in the cytosol. Tolcapone 3-Beta-D-Glucuronide beta-glucuronidase, encoded by 1116151.3.2123_56.peg.
- H2O + Tempol 1-O-Glucuronide And 4-O-Glucoside → D-glucuronate + H+ + Tempol 4-O-Glucoside in the cytosol. Tempol 1-O-Glucuronide And 4-O-Glucoside beta-glucuronidase, encoded by 1116151.3.2123_56.peg.
- H2O + Tempol 4-O-Glucuronide → D-glucuronate + H+ + Tempol Hydroxylamine in the cytosol. Tempol 4-O-Glucuronide beta-glucuronidase, encoded by 1116151.3.2123_56.peg.
- H2O + thiomethyl-sulphoxide-acetaminophen-glucuronide → D-glucuronate + thiomethyl-sulphoxide-conjugate-acetaminophen in the cytosol. thiomethyl-sulphoxide-acetaminophen-glucuronide beta-glucuronidase, encoded by 1116151.3.2123_56.peg.
- 2 S-Adenosyl-L-homocysteine + Eltrombopag M3 (Glucuronide Conjugate) + 4 H+ + 2 NADH → 2 S-Adenosyl-L-methionine + D-glucuronate + 2 NAD+ + Sb-611855 (Intermediate Of M3) in the cytosol. Eltrombopag M3 (Glucuronide Conjugate) beta-glucuronidase, encoded by 1116151.3.2123_56.peg.
- S-Adenosyl-L-methionine + glucuronide-conjugate of 3-methoxy-acetaminophen + H2O → 3-methoxy-acetaminophen + S-Adenosyl-L-homocysteine + D-glucuronate + H+ in the cytosol. glucuronide-conjugate of 3-methoxy-acetaminophen beta-glucuronidase, encoded by 1116151.3.2123_56.peg.

Genes: 1116151.3.2123_56.peg, 1116151.3.1945_48.peg, 1116151.3.700.peg